acIII-FNE-F8_SEED_model (celawson87/reverseEcology): Pyruvate metabolism
Organism: an organism or community that the file does not name
4 reactions and 5 genes.
The model file names no subsystems; reactions are grouped by the subsystem or pathway that their identifiers have in BiGG, VMH, KEGG or MetaCyc, so a group may be only a fragment of its pathway.

1. L-Malate glyoxylate-lyase (CoA-acetylating), EC 2.3.3.9
   H2O + Glyoxalate + Acetyl-CoA -> L-Malate + H+ + CoA  (cytosol_0)
   Genes: acIII-FNE-F8_CDS_3170

2. (S)-Malate:(acceptor) oxidoreductase, EC 1.1.99.16
   L-Malate + FAD <-> Oxaloacetate + FADH2  (cytosol_0)
   Genes: acIII-FNE-F8_CDS_4589

3. (S)-Lactate:ferricytochrome-c 2-oxidoreductase, EC 1.1.2.3
   L-Lactate + 2 Cytochrome c3+ <-> 2 H+ + Pyruvate + 2 Cytochrome c2+  (cytosol_0)
   Genes: acIII-FNE-F8_CDS_4729 or acIII-FNE-F8_CDS_4086

4. ATP:pyruvate,water phosphotransferase, EC 2.7.9.2
   ATP + Pyruvate + H2O -> H+ + AMP + Phosphate + Phosphoenolpyruvate  (cytosol_0)
   Genes: acIII-FNE-F8_CDS_3039

Genes: acIII-FNE-F8_CDS_3170, acIII-FNE-F8_CDS_3039, acIII-FNE-F8_CDS_4729, acIII-FNE-F8_CDS_4086, acIII-FNE-F8_CDS_4589